Purine and Pyrimidine Biosynthesis in an organism or community that the file does not name
Subsystem of iECDH1ME8569_1439 (pascalaldo/bigg_models_data), a genome-scale metabolic model of an organism or community that the file does not name. It holds 26 reactions and 23 genes.

- 5-amino-1-(5-phospho-D-ribosyl)imidazole-4-carboxylate <=> 5-phosphoribosyl-5-carboxyaminoimidazole in the cytosol. phosphoribosylaminoimidazole carboxylase (mutase rxn) (EC 5.4.99.18), encoded by ECDH1ME8569_0508.
- L-Aspartate + Carbamoyl phosphate => H+ + Phosphate + N-Carbamoyl-L-aspartate in the cytosol. aspartate carbamoyltransferase (EC 2.1.3.2), encoded by (ECDH1ME8569_4100 and ECDH1ME8569_4101) or ECDH1ME8569_4101.
- H2O + (S)-Dihydroorotate <=> H+ + N-Carbamoyl-L-aspartate in the cytosol. dihydroorotase (EC 3.5.2.3), encoded by ECDH1ME8569_0997.
- UTP + ATP + H2O + L-Glutamine => L-Glutamate + ADP + 2 H+ + Phosphate + CTP in the cytosol. CTP synthase (glutamine) (EC 6.3.4.2), encoded by ECDH1ME8569_2690.
- (S)-Dihydroorotate + Ubiquinone-8 => Ubiquinol-8 + Orotate in the cytosol. dihydoorotic acid dehydrogenase (quinone8), encoded by ECDH1ME8569_0896.
- Diphosphate + Orotidine 5'-phosphate <=> Orotate + 5-Phospho-alpha-D-ribose 1-diphosphate in the cytosol. orotate phosphoribosyltransferase (EC 2.4.2.10), encoded by ECDH1ME8569_3527.
- 5-Phospho-alpha-D-ribose 1-diphosphate + L-Glutamine + H2O => 5-Phospho-beta-D-ribosylamine + L-Glutamate + Diphosphate in the cytosol. glutamine phosphoribosyldiphosphate amidotransferase (EC 2.4.2.14), encoded by ECDH1ME8569_2250.
- Glycine + 5-Phospho-beta-D-ribosylamine + ATP <=> N1-(5-Phospho-D-ribosyl)glycinamide + ADP + H+ + Phosphate in the cytosol. phosphoribosylglycinamide synthase (EC 6.3.4.13), encoded by ECDH1ME8569_3865.
- N1-(5-Phospho-D-ribosyl)glycinamide + 10-Formyltetrahydrofolate <=> H+ + N2-Formyl-N1-(5-phospho-D-ribosyl)glycinamide + 5,6,7,8-Tetrahydrofolate in the cytosol. phosphoribosylglycinamide formyltransferase (EC 2.1.2.2), encoded by ECDH1ME8569_2426.
- L-Glutamine + N2-Formyl-N1-(5-phospho-D-ribosyl)glycinamide + ATP + H2O => Phosphate + L-Glutamate + ADP + H+ + 2-(Formamido)-N1-(5-phospho-D-ribosyl)acetamidine in the cytosol. phosphoribosylformylglycinamidine synthase (EC 6.3.5.3), encoded by ECDH1ME8569_2484.
- ATP + 2-(Formamido)-N1-(5-phospho-D-ribosyl)acetamidine => 2 H+ + ADP + Phosphate + 5-amino-1-(5-phospho-D-ribosyl)imidazole in the cytosol. phosphoribosylaminoimidazole synthase (EC 6.3.3.1), encoded by ECDH1ME8569_2425.
- ATP + Bicarbonate + 5-amino-1-(5-phospho-D-ribosyl)imidazole => H+ + ADP + Phosphate + 5-phosphoribosyl-5-carboxyaminoimidazole in the cytosol. phosphoribosylaminoimidazole carboxylase (EC 6.3.4.18), encoded by ECDH1ME8569_0507.
- 10-Formyltetrahydrofolate + 5-Amino-1-(5-Phospho-D-ribosyl)imidazole-4-carboxamide <=> 5-Formamido-1-(5-phospho-D-ribosyl)imidazole-4-carboxamide + 5,6,7,8-Tetrahydrofolate in the cytosol. phosphoribosylaminoimidazolecarboxamide formyltransferase (EC 2.1.2.3), encoded by ECDH1ME8569_3866.
- H2O + IMP <=> 5-Formamido-1-(5-phospho-D-ribosyl)imidazole-4-carboxamide in the cytosol. IMP cyclohydrolase (EC 2.1.2.3, 3.5.4.10), encoded by ECDH1ME8569_3866.
- ATP + N1-(5-Phospho-D-ribosyl)glycinamide + Formate => H+ + ADP + Phosphate + N2-Formyl-N1-(5-phospho-D-ribosyl)glycinamide in the cytosol. GAR transformylase-T (EC 2.1.2, 2.1.2.-), encoded by ECDH1ME8569_1795.
- Menaquinone 8 + (S)-Dihydroorotate => Orotate + Menaquinol 8 in the cytosol. dihydroorotic acid (menaquinone-8), encoded by ECDH1ME8569_0896.
- Orotidine 5'-phosphate + H+ => UMP + CO2 in the cytosol. orotidine-5'-phosphate decarboxylase (EC 4.1.1.23), encoded by ECDH1ME8569_1222.
- L-Aspartate + 5-amino-1-(5-phospho-D-ribosyl)imidazole-4-carboxylate + ATP => H+ + ADP + (S)-2-[5-Amino-1-(5-phospho-D-ribosyl)imidazole-4-carboxamido]succinate + Phosphate in the cytosol. phosphoribosylaminoimidazolesuccinocarboxamide synthase (EC 6.3.2.6), encoded by ECDH1ME8569_2402.
- (S)-2-[5-Amino-1-(5-phospho-D-ribosyl)imidazole-4-carboxamido]succinate <=> Fumarate + 5-Amino-1-(5-Phospho-D-ribosyl)imidazole-4-carboxamide in the cytosol. adenylosuccinate lyase (EC 4.3.2.2), encoded by ECDH1ME8569_1066.
- N6-(1,2-Dicarboxyethyl)-AMP <=> Fumarate + AMP in the cytosol. adenylsuccinate lyase (EC 4.3.2.2), encoded by ECDH1ME8569_1066.
- Fumarate + (S)-Dihydroorotate => Succinate + Orotate in the cytosol. Fumarate dependent DHORD (EC 1.3.98.1), no gene assigned.
- L-Aspartate + 5-amino-1-(5-phospho-D-ribosyl)imidazole-4-carboxylate + ATP <=> (S)-2-[5-Amino-1-(5-phospho-D-ribosyl)imidazole-4-carboxamido]succinate + ADP + H+ + Phosphate in the cytosol. phosphoribosylaminoimidazolesuccinocarboxamide synthase, encoded by EcDH1_1193.
- L-Aspartate + IMP + GTP => N6-(1,2-Dicarboxyethyl)-AMP + GDP + 2 H+ + Phosphate in the cytosol. adenylosuccinate synthase (EC 6.3.4.4), encoded by ECDH1ME8569_4034.
- NADPH + 2 H+ + GMP => IMP + NADP+ + Ammonium in the cytosol. GMP reductase (EC 1.7.1.7), encoded by ECDH1ME8569_o0003.
- NAD+ + IMP + H2O => Xanthosine 5'-phosphate + H+ + NADH in the cytosol. IMP dehydrogenase (EC 1.1.1.205), encoded by ECDH1ME8569_2435.
- ATP + H2O + L-Glutamine + Xanthosine 5'-phosphate => L-Glutamate + Diphosphate + 2 H+ + AMP + GMP in the cytosol. GMP synthase (EC 6.3.5.2), encoded by ECDH1ME8569_2434.

Genes: ECDH1ME8569_1066, ECDH1ME8569_4034, ECDH1ME8569_3866, ECDH1ME8569_0507, ECDH1ME8569_0508, ECDH1ME8569_4100, ECDH1ME8569_4101, ECDH1ME8569_2690, ECDH1ME8569_0896, ECDH1ME8569_0997, ECDH1ME8569_2426, ECDH1ME8569_1795, ECDH1ME8569_2250, ECDH1ME8569_o0003, ECDH1ME8569_2434, ECDH1ME8569_2435, ECDH1ME8569_1222, ECDH1ME8569_3527, ECDH1ME8569_3865, ECDH1ME8569_2425, ECDH1ME8569_2402, ECDH1ME8569_2484, EcDH1_1193